One subsystem of SRR9219875.asm1 (Gibbons-Lab/2021_microbiome_course_data), a genome-scale metabolic model of an organism or community that the file does not name: 10 reactions and 7 genes.
The model file names no subsystems; reactions are grouped by the subsystem or pathway that their identifiers have in BiGG, VMH, KEGG or MetaCyc, so a group may be only a fragment of its pathway.

reaction | equation | compartment | EC | gene rule | PMID
Acetyl-CoA C-acyltransferase (hexanoyl-CoA) (r) | Acetyl-CoA + Hexanoyl-CoA (n-C6:0CoA) ⇌ 3-Oxooctanoyl-CoA + CoA | cytosol | 2.3.1.9 | - | -
Acetyl-CoA carboxylase | Acetyl-CoA + ATP + Bicarbonate → ADP + H+ + Malonyl CoA + Phosphate | cytosol | 6.4.1.2 | k141_19_24 or k141_19_25 or k141_19_27 or (k141_19_24 and k141_19_25) or (k141_19_25 and k141_19_27) or (k141_19_24 and k141_19_25 and k141_19_27) | -
Malonyl-CoA-ACP transacylase | Acyl carrier protein + Malonyl CoA ⇌ CoA + Malonyl-[acyl-carrier protein] | cytosol | 2.3.1.-, 2.3.1.0, 2.3.1.39, 2.3.1.85, 2.3.1.86 | k141_19_30 or k141_5_41 or (k141_19_30 and k141_5_41) | -
Acyl-CoA dehydrogenase (decanoyl-CoA) | Decanoyl-CoA (n-C10:0CoA) + FAD ⇌ Trans-Dec-2-enoyl-CoA + FADH2 | cytosol | 1.3.99.3 | - | -
Acyl-CoA dehydrogenase (tetradecanoyl-CoA) | FAD + Tetradecanoyl-CoA (n-C14:0CoA) ⇌ FADH2 + Trans-Tetradec-2-enoyl-CoA | cytosol | 1.3.3.6, 1.3.8.7, 1.3.8.8, 1.3.8.9, 1.3.99.-, 1.3.99.3 | - | -
3-cis-2-trans-enoyl-CoA isomerase | Tetradecenoyl-CoA (n-C14:1CoA) ⇌ Trans-Tetradec-2-enoyl-CoA | cytosol | 5.3.3.8 | - | -
Acetyl-CoA C-acyltransferase (3-oxovaleryl-CoA) | Acetyl-CoA + Propanoyl-CoA ⇌ 3-Ocopentanoyl-CoA + CoA | cytosol | - | - | -
3-hydroxyacyl-CoA dehydrogenase (3-hydroxyacyl-CoA dehydrogenase (3-oxovaleryl-CoA)) | 3-Ocopentanoyl-CoA + H+ + NADH ⇌ 3-Hydroxypentoyl-CoA + NAD+ | cytosol | - | - | -
Acyl-CoA dehydrogenase (butanoyl-CoA) | Butanoyl-CoA + FAD → Crotonoyl-CoA + FADH2 | cytosol | 1.3.3.6, 1.3.8.1, 1.3.8.7, 1.3.99.-, 1.3.99.3 | - | -
Acyl-CoA dehydrogenase (butanoyl-CoA) | Crotonoyl-CoA + FADH2 → Butanoyl-CoA + FAD | cytosol | - | k141_39_61 or k141_39_62 | -

Genes: k141_19_24, k141_19_25, k141_19_27, k141_39_61, k141_39_62, k141_19_30, k141_5_41

Subsystem: Membrane Lipid Metabolism